A KEGG organism pathway
Organism: Bifidobacterium breve JCM 7019 (Prokaryotes > Bacteria > Actinomycetota > Bifidobacterium)
Derived from the reference map by orthology, which does not show that the pathway is active here.

Reactions:
  Acetyl-CoA => Malonyl-CoA. ATP + Acetyl-CoA + HCO3- <=> ADP + Orthophosphate + Malonyl-CoA (R00742, EC 6.4.1.2). Catalysed by acetyl-CoA/propionyl-CoA/long-chain acyl-CoA carboxylase, biotin carboxylase, biotin carboxyl carrier protein: B7019_1887.
  Malonyl-CoA + Acyl-carrier protein => Malonyl-[acyl-carrier protein]. Malonyl-CoA + Acyl-carrier protein <=> CoA + Malonyl-[acyl-carrier protein] (R01626, EC 2.3.1.-). Catalysed by fatty acid synthase, bacteria type: B7019_1885.
  Very-long-chain acyl-CoA => Very-long-chain alpha-carboxyacyl-CoA. ATP + Very-long-chain acyl-CoA + HCO3- <=> ADP + Orthophosphate + Very-long-chain alpha-carboxyacyl-CoA (R13256, EC 6.4.1.-). Catalysed by acetyl-CoA/propionyl-CoA/long-chain acyl-CoA carboxylase, biotin carboxylase, biotin carboxyl carrier protein: B7019_1887.
  Apo-[acyl-carrier protein] => Acyl-carrier protein. CoA + Apo-[acyl-carrier protein] <=> Adenosine 3',5'-bisphosphate + Acyl-carrier protein (R01625, EC 2.7.8.7). Catalysed by holo-[acyl-carrier protein] synthase: B7019_0322.

Name of this pathway: Mycolic acid biosynthesis - Bifidobacterium breve JCM 7019
KEGG pathway bbrc00074
Class: Metabolism > Lipid metabolism
